One subsystem of SRR9206474.asm1 (Gibbons-Lab/2021_microbiome_course_data), a genome-scale metabolic model of an organism or community that the file does not name: 11 reactions and 7 genes.
The model file names no subsystems; reactions are grouped by the subsystem or pathway that their identifiers have in BiGG, VMH, KEGG or MetaCyc, so a group may be only a fragment of its pathway.

1. DGTP:pyruvate 2-O-phosphotransferase, cytosol, EC 2.7.1.40
   DGDP + H+ + Phosphoenolpyruvate → DGTP + Pyruvate  (cytosol)
   Genes: k141_1749_94

2. ANTDR
   ATP + Reduced FMN → DATP + FMN C17H19N4O9P + H2O  (cytosol)
   Genes: k141_636_61

3. AP3S
   ADP + ATP + 4 H+ → P1,P3-Bis(5-adenosyl) triphosphate + Diphosphate  (cytosol)
   Genes: k141_636_178

4. TPHAP
   H2O + P1,P3-Bis(5-adenosyl) triphosphate → ADP + AMP + 5 H+  (cytosol)

5. ATAH_1
   Allantoate + H2O ⇌ (-)-Ureidoglycolate + Urea  (cytosol)

6. Deoxyguanosine kinase, EC 2.7.1.113, 2.7.1.145, 2.7.1.74
   ATP + Deoxyguanosine → ADP + DGMP + H+  (cytosol)
   Genes: k141_636_71

7. GDPDPKE
   ATP + GTP + 6 H+ → AMP + PppGpp  (cytosol)
   Genes: k141_973_1

8. PPGPPDPE
   H2O + PppGpp → GTP + 7 H+ + Diphosphate  (cytosol)
   Genes: k141_973_1

9. Nucleoside diphosphate kinase  ATPIDP, EC 2.7.4.6
   ATP + IDP ⇌ ADP + ITP  (cytosol)
   Genes: k141_3042_1 or k141_336_13

10. RNTR2_2
   Reduced FMN + GTP → DGTP + FMN C17H19N4O9P + H2O  (cytosol)
   Genes: k141_636_61

11. DATP:pyruvate O2-phosphotransferase Purine metabolism EC:2.7.1.40
   DADP + H+ + Phosphoenolpyruvate → DATP + Pyruvate  (cytosol)
   Genes: k141_1749_94

Genes: k141_1749_94, k141_636_61, k141_636_178, k141_636_71, k141_973_1, k141_3042_1, k141_336_13

Subsystem: Purine metabolism